Pyrimidine catabolism in Bacillus cereus K 5975c
Subsystem of AGORA2 Bacillus cereus K 5975c, a genome-scale metabolic model of Bacillus cereus K 5975c, version 2.01. It holds 21 reactions and 32 genes.

- 2-Deoxy-5-hydroxymethylcytidine-5-diphosphate + ATP <=> 2-Deoxy-5-hydroxymethylcytidine-5-triphosphate + ADP in the cytosol. ATP:2-deoxy-5-hydroxymethylcytidine-5-diphosphate phosphotransferase, encoded by WP_000415883.1.
- cytosine + H2O + H+ => Ammonium + uracil in the cytosol. Cytosine Deaminase (EC 3.5.4.1), encoded by IGY_RS05275.
- phosphate + Uridine <=> alpha-D-Ribose 1-phosphate + uracil in the cytosol. Pyrimidine-Nucleoside Phosphorylase (Uracil) (EC 2.4.2.2, 2.4.2.3), encoded by IGY_RS07245 or WP_001983022.1 or IGY_RS18540 or WP_016077276.1.
- cytosine + alpha-D-Ribose 1-phosphate <=> Cytidine + phosphate in the cytosol. pyrimidine nucleoside phosphorylase cytosine (EC 2.4.2.2), encoded by IGY_RS07245 or WP_001983022.1 or IGY_RS18540 or WP_016077276.1.
- Cytidine + H2O + H+ => Ammonium + Uridine in the cytosol. Cytidine Deaminase (EC 3.5.4.5), encoded by (WP_001086287.1 or WP_000358532.1 or IGY_RS06210 or IGY_RS18535) or IGY_RS06770.
- dCTP + 2 H2O => dUMP + Ammonium + Diphosphate in the cytosol. dCTP aminohydrolase (dUMP-forming), encoded by WP_001086287.1 or WP_000358532.1 or IGY_RS06210 or IGY_RS18535.
- dUMP + H2O => Deoxyuridine + phosphate in the cytosol. 5-Nucleotidase (dUMP) (EC 3.1.3.5, 3.1.3.89), encoded by IGY_RS12290 or IGY_RS07170.
- (S)-dihydroorotate + NAD+ => H+ + NADH + Orotate in the cytosol. NAD dependent dihydoorotic acid dehydrogenase, encoded by 1053217.3.1661_10.peg or 1053217.3.1662_11.peg.
- 5,6-dihydrouracil + H2O => N-carbamoyl-beta-alaninate + H+ in the cytosol. Dihydropyrimidinase (5, 6-Dihydrouracil) (EC 3.5.2.2), encoded by IGY_RS17065 or IGY_RS28010 or IGY_RS11985 or IGY_RS19195.
- dUTP + H2O => dUMP + H+ + Diphosphate in the cytosol. DUTP Diphosphatase (EC 3.6.1.-, 3.6.1.23, 3.6.1.9), encoded by WP_001110130.1 or WP_016078828.1 or IGY_RS20700 or IGY_RS25985 or IGY_RS14430 or IGY_RS24195 or WP_016078081.1 or WP_001279949.1 or WP_000796263.1.
- 5-Methylcytosine + H2O + H+ => Ammonium + Thymine in the cytosol. 5-Methylcytosine aminohydrolase (EC 3.5.4.1), encoded by IGY_RS05275.
- H+ + NADH + Thymine => 5,6-dihydrothymine + NAD+ in the cytosol. 5, 6-Dihydrothymine:NAD+ Oxidoreductase (EC 1.3.1.1), encoded by IGY_RS13225 or WP_001228126.1.
- 5,6-dihydrothymine + H2O => 3-Ureidoisobutyrate + H+ in the cytosol. Dihydropyrimidinase (Dihydrothymine) (EC 3.5.2.2), encoded by IGY_RS17065 or IGY_RS11985 or IGY_RS19195 or IGY_RS28010.
- H2O + UMP => phosphate + Uridine in the cytosol. 5-Nucleotidase (UMP) (EC 3.1.3.5), encoded by IGY_RS07170 or IGY_RS12290.
- CMP + H2O => Cytidine + phosphate in the cytosol. 5-Nucleotidase (CMP) (EC 3.1.3.5, 3.1.3.91), encoded by IGY_RS07170 or IGY_RS12290.
- dTMP + H2O => phosphate + Thymidine in the cytosol. 5-Nucleotidase (dTMP) (EC 3.1.3.35, 3.1.3.5, 3.1.3.89), encoded by IGY_RS07170 or IGY_RS12290.
- 5,6-dihydrouracil + NAD+ => H+ + NADH + uracil in the cytosol. 5, 6-Dihydrouracil:NAD+ Oxidoreductase (EC 1.3.1.1), encoded by WP_001228126.1 or IGY_RS13225.
- dCMP + H2O + H+ => dUMP + Ammonium in the cytosol. dCMP deaminase irreversible, encoded by IGY_RS06085.
- Deoxycytidine + H2O + H+ => Deoxyuridine + Ammonium in the cytosol. Deoxycytidine Deaminase (EC 3.5.4.5), encoded by (WP_000358532.1 or WP_001086287.1 or IGY_RS06210 or IGY_RS18535) or IGY_RS06770.
- dCMP + H2O => Deoxycytidine + phosphate in the cytosol. 5-Nucleotidase (dCMP) (EC 3.1.3.5, 3.1.3.89), encoded by IGY_RS07170 or IGY_RS12290.
- ATP + Deoxycytidine => ADP + dCMP + H+ in the cytosol. ATP:Deoxycitidine 5-Phosphotransferase (EC 2.7.1.74), encoded by WP_001053585.1.

Genes: WP_000415883.1, IGY_RS05275, WP_001086287.1, WP_000358532.1, IGY_RS06210, IGY_RS18535, IGY_RS06770, IGY_RS06085, 1053217.3.1661_10.peg, 1053217.3.1662_11.peg, IGY_RS17065, IGY_RS28010, IGY_RS11985, IGY_RS19195, WP_001110130.1, WP_016078828.1, IGY_RS20700, IGY_RS25985, IGY_RS14430, IGY_RS24195, WP_016078081.1, WP_001279949.1, WP_000796263.1, IGY_RS12290, IGY_RS07170, IGY_RS07245, WP_001983022.1, IGY_RS18540, WP_016077276.1, WP_001228126.1, IGY_RS13225, WP_001053585.1